# Cardiolipin Biosynthesis CL(22:5(4Z,7Z,10Z,13Z,16Z)/18:1(9Z)/20:4(5Z,8Z,11Z,14Z)/20:2(11Z,14Z)) (SMP0241365)

Organism: Homo sapiens
Category: Metabolite Pathway / Metabolic

## Reactions among these elements
1. Dihydroxyacetone phosphate + NADH => Glycerol 3-phosphate + NAD; catalyst: Glycerol-3-phosphate dehydrogenase [NAD(+)], cytoplasmic (GPD1)
2. Osbondoyl-CoA + Glycerol 3-phosphate => Coenzyme A + LysoPA(22:5(4Z,7Z,10Z,13Z,16Z)/0:0); catalyst: Glycerol-3-phosphate acyltransferase (GPAM)
3. LysoPA(22:5(4Z,7Z,10Z,13Z,16Z)/0:0) + Oleoyl-CoA => PA(22:5(4Z,7Z,10Z,13Z,16Z)/18:1(9Z)) + Coenzyme A; catalyst: 1-Acyl-sn-glycerol-3-phosphate acyltransferase epsilon (AGPAT5)
4. Cytidine triphosphate + PA(22:5(4Z,7Z,10Z,13Z,16Z)/18:1(9Z)) => Pyrophosphate + CDP-DG(22:5(4Z,7Z,10Z,13Z,16Z)/18:1(9Z)); catalyst: Phosphatidate cytidylyltransferase 2 (CDS2)
5. CDP-DG(22:5(4Z,7Z,10Z,13Z,16Z)/18:1(9Z)) + Glycerol 3-phosphate => PGP(22:5(4Z,7Z,10Z,13Z,16Z)/18:1(9Z)) + Cytidine monophosphate; catalyst: CDP-diacylglycerol--glycerol-3-phosphate 3-phosphatidyltransferase, mitochondrial (PGS1)

## Proteins
Glycerol-3-phosphate dehydrogenase [NAD(+)], cytoplasmic (GPD1, P21695); 1-Acyl-sn-glycerol-3-phosphate acyltransferase epsilon (AGPAT5, Q9NUQ2); Phosphatidate cytidylyltransferase 2 (CDS2, O95674); CDP-diacylglycerol--glycerol-3-phosphate 3-phosphatidyltransferase, mitochondrial (PGS1, Q32NB8); Phosphatidylglycerophosphatase and protein-tyrosine phosphatase 1 (PTPMT1, Q8WUK0); Cardiolipin synthase (CRLS1, Q9UJA2); Glycerol-3-phosphate acyltransferase

## Genes in the diagram
GPAM

## Metabolites
CDP-DG(20:4(5Z,8Z,11Z,14Z)/20:2(11Z,14Z)); CDP-DG(22:5(4Z,7Z,10Z,13Z,16Z)/18:1(9Z)); Coenzyme A; Cytidine monophosphate; Cytidine triphosphate; Dihydroxyacetone phosphate; Glycerol 3-phosphate; Hydrogen Ion; LysoPA(22:5(4Z,7Z,10Z,13Z,16Z)/0:0); NAD; NADH; Oleoyl-CoA; Osbondoyl-CoA; PA(22:5(4Z,7Z,10Z,13Z,16Z)/18:1(9Z)); PG(16:0/16:0); PGP(22:5(4Z,7Z,10Z,13Z,16Z)/18:1(9Z)); Phosphate; Pyrophosphate; Water

## Description
Cardiolipin (CL) is an important component of the inner mitochondrial membrane where it constitutes about 20% of the total lipid composition. It is essential for the optimal function of numerous enzymes that are involved in mitochondrial energy metabolism (Wikipedia). Cardiolipin biosynthesis occurs mainly in the mitochondria, but there also exists an alternative synthesis route for CDP-diacylglycerol that takes place in the endoplasmic reticulum. This second route may supplement this pathway. All membrane-localized enzymes are coloured dark green in the image. First, dihydroxyacetone phosphate (or glycerone phosphate) from glycolysis is used by the cytosolic enzyme glycerol-3-phosphate dehydrogenase [NAD(+)] to synthesize sn-glycerol 3-phosphate. Second, the mitochondrial outer membrane enzyme glycerol-3-phosphate acyltransferase esterifies an acyl-group to the sn-1 position of sn-glycerol 3-phosphate to form 1-acyl-sn-glycerol 3-phosphate (lysophosphatidic acid or LPA). Third, the enzyme 1-acyl-sn-glycerol-3-phosphate acyltransferase converts LPA into phosphatidic acid (PA or 1,2-diacyl-sn-glycerol 3-phosphate) by esterifying an acyl-group to the sn-2 position of the glycerol backbone. PA is then transferred to the inner mitochondrial membrane to continue cardiolipin synthesis. Fourth, magnesium-dependent phosphatidate cytidylyltransferase catalyzes the conversion of PA into CDP-diacylglycerol. Fifth, CDP-diacylglycerol--glycerol-3-phosphate 3-phosphatidyltransferase synthesizes phosphatidylglycerophosphate (PGP). Sixth, phosphatidylglycerophosphatase and protein-tyrosine phosphatase dephosphorylates PGP to form phosphatidylglycerol (PG). Last, cardiolipin synthase catalyzes the synthesis of cardiolipin by transferring a phosphatidyl group from a second CDP-diacylglycerol to PG. It requires a divalent metal cation cofactor.

## References
PMID 16678169, PMID 21173190, PMID 22409430, PMID 18238778, PMID 24549054, PMID 7772607, PMID 14702039, PMID 17974005